Path2Models BMID000000142599: Pantothenate and CoA biosynthesis
Organism: Gluconacetobacter diazotrophicus (strain ATCC 49037 / DSM 5601 / PAl5)
23 reactions and 33 genes.
The model assigns no subsystems; reactions are grouped by the KEGG pathway of their KEGG reaction, so a group may be only a fragment of its pathway. Arrows are two-way because the pipeline did not curate directions.

1. pyruvate:pyruvate acetaldehydetransferase (decarboxylating) (MNXR392_i), EC 2.2.1.6, 4.1.3.18
   H(+) + 2 pyruvate <-> CO(2) + 2-acetyllactate  (intracellular)
   Genes: ilvB [Gdia_1779] or ilvN [Gdia_1780] or MetaCyc_GJPS_22_MONOMER or MetaCyc_GJPS_23_MONOMER or MetaCyc_GJPS_368_MONOMER

2. 2,3-Dihydroxy-3-methylbutanoate:NADP+ oxidoreductase (isomerizing) (MNXR3145_i), EC 1.1.1.86
   H(+) + 2-acetyllactate + NADPH <-> NADP(+) + 2,3-dihydroxy-3-methylbutanoate  (intracellular)
   Genes: ilvC [Gdia_1781] or MetaCyc_GJPS_24_MONOMER

3. 2,3-Dihydroxy-3-methylbutanoate hydro-lyase (MNXR1535_i), EC 4.2.1.9
   2,3-dihydroxy-3-methylbutanoate <-> H2O + 3-methyl-2-oxobutanoate  (intracellular)
   Genes: ilvD [Gdia_2715] or MetaCyc_GJPS_3909_MONOMER

4. L-Valine:2-oxoglutarate aminotransferase (MNXR32586_i), EC 2.6.1.42, 2.6.1.6
   3-methyl-2-oxobutanoate + L-glutamate <-> L-valine zwitterion + 2-oxoglutarate  (intracellular)
   Genes: GDIA_RS03575 [Gdia_0726] or GDIA_RS09555 [Gdia_1897] or MetaCyc_GJPS_2520_MONOMER

5. 5,10-Methylenetetrahydrofolate:3-methyl-2-oxobutanoate hydroxymethyltransferase (MNXR3626_i), EC 2.1.2.11
   (6R)-5,10-methylenetetrahydrofolate + H2O + 3-methyl-2-oxobutanoate <-> (6S)-5,6,7,8-tetrahydrofolate + 2-dehydropantoate  (intracellular)
   Genes: panB [Gdia_2663] or MetaCyc_GJPS_3850_MONOMER

6. (R)-Pantoate:NADP+ 2-oxidoreductase (MNXR1788_i), EC 1.1.1.169
   H(+) + NADPH + 2-dehydropantoate <-> NADP(+) + (R)-pantoate  (intracellular)
   Genes: GDIA_RS08575 [Gdia_1713] or MetaCyc_GJPS_1006_MONOMER or MetaCyc_GJPS_1026_MONOMER or MetaCyc_GJPS_2827_MONOMER

7. 5,6-Dihydrouracil:NADP+ oxidoreductase (MNXR1810_i), EC 1.3.1.1, 1.3.1.2
   H(+) + uracil + NADPH <-> NADP(+) + 5,6-dihydrouracil  (intracellular)

8. 5,6-Dihydrouracil amidohydrolase (MNXR1580_i), EC 3.5.2.2
   H2O + 5,6-dihydrouracil <-> H(+) + N-carbamoyl-beta-alaninate  (intracellular)
   Genes: hydA [Gdia_0227] or hydA [Gdia_0931] or MetaCyc_GJPS_2758_MONOMER

9. N-Carbamoyl-beta-alanine amidohydrolase (MNXR5290_i), EC 3.5.1.6
   2 H(+) + H2O + N-carbamoyl-beta-alaninate <-> CO(2) + beta-alanine zwitterion + NH4(+)  (intracellular)

10. (R)-Pantoate:beta-alanine ligase (AMP-forming) (MNXR4088_i), EC 6.3.2.1
   H(+) + diphosphate(3-) + AMP + (R)-pantothenate <-> beta-alanine zwitterion + ATP + (R)-pantoate  (intracellular)
   Genes: panC [Gdia_2251] or MetaCyc_GJPS_187_MONOMER

11. Pantothenate amidohydrolase (MNXR6078_i), EC 3.5.1.22
   H2O + (R)-pantothenate <-> beta-alanine zwitterion + (R)-pantoate  (intracellular)
   Genes: panC [Gdia_2251]

12. N-[(R)-4'-Phosphopantothenoyl]-L-cysteine carboxy-lyase (MNXR4382_i), EC 4.1.1.36
   H(+) + N-[(R)-4-phosphonatopantothenoyl]-L-cysteinate <-> CO(2) + D-pantetheine 4'-phosphate  (intracellular)
   Genes: coaBC [Gdia_3548] or MetaCyc_GJPS_1800_MONOMER

13. ATP:pantothenate 4'-phosphotransferase (MNXR5843_i), EC 2.7.1.33, 2.7.1.34
   H(+) + D-pantetheine 4'-phosphate + ADP <-> pantetheine + ATP  (intracellular)
   Genes: coaA [Gdia_0511]

14. ATP:pantetheine-4'-phosphate adenylyltransferase (MNXR4514_i), EC 2.7.7.3
   H(+) + ATP + D-pantetheine 4'-phosphate <-> diphosphate(3-) + 3'-dephospho-CoA(2-)  (intracellular)
   Genes: coaD [Gdia_0541] or MetaCyc_GJPS_2364_MONOMER

15. ATP:dephospho-CoA 3'-phosphotransferase (MNXR1772_i), EC 2.7.1.24
   H(+) + CoA + ADP <-> ATP + 3'-dephospho-CoA(2-)  (intracellular)
   Genes: coaE [Gdia_3385] or MetaCyc_GJPS_3012_MONOMER

16. Dephospho-CoA nucleotidohydrolase (MNXR1773_i), EC 3.6.1.9
   H2O + 3'-dephospho-CoA(2-) <-> 2 H(+) + AMP + D-pantetheine 4'-phosphate  (intracellular)
   Genes: coaD [Gdia_0541]

17. [Acyl-carrier-protein] 4'-pantetheine-phosphohydrolase (MNXR35616_i), EC 3.1.4.14
   H2O + holo-[acyl-carrier protein] <-> apo-[acyl-carrier protein] + D-pantetheine 4'-phosphate  (intracellular)

18. CoA:apo-[acyl-carrier-protein] pantetheinephosphotransferase (MNXR35618_i), EC 2.7.8.-, 2.7.8.7
   CoA + apo-[acyl-carrier protein] <-> adenosine 3',5'-bisphosphate + holo-[acyl-carrier protein]  (intracellular)
   Genes: acpS [Gdia_0375] or MetaCyc_GJPS_2194_MONOMER

19. (R)-4'-Phosphopantothenate:L-cysteine ligase (MNXR4401_i), EC 6.3.2.5
   H(+) + diphosphate(3-) + AMP + N-[(R)-4-phosphonatopantothenoyl]-L-cysteinate <-> ATP + (R)-4'-phosphopantothenate + L-cysteine zwitterion  (intracellular)
   Genes: coaBC [Gdia_3548]

20. (R)-4'-Phosphopantothenate:L-cysteine ligase (MNXR4400_i), EC 6.3.2.5
   (R)-4'-phosphopantothenate + L-cysteine zwitterion + CTP(3-) <-> H(+) + diphosphate(3-) + CMP + N-[(R)-4-phosphonatopantothenoyl]-L-cysteinate  (intracellular)
   Genes: coaBC [Gdia_3548] or MetaCyc_GJPS_1800_MONOMER

21. ATP:pantothenate 4'-phosphotransferase (MNXR15661_i), EC 2.7.1.33
   H(+) + N-[(R)-4-phosphonatopantothenoyl]-L-cysteinate + ADP <-> ATP + N-[(R)-pantothenoyl]-L-cysteinate  (intracellular)
   Genes: coaA [Gdia_0511]

22. ATP:pantothenate 4'-phosphotransferase (MNXR4362_i), EC 2.7.1.33
   H(+) + (R)-4'-phosphopantothenate + ADP <-> ATP + (R)-pantothenate  (intracellular)
   Genes: coaA [Gdia_0511] or MetaCyc_GJPS_2334_MONOMER

23. 5,6-Dihydrouracil:NAD+ oxidoreductase (MNXR5810_i), EC 1.3.1.1
   H(+) + NADH(2-) + uracil <-> 5,6-dihydrouracil + NAD(+)  (intracellular)
   Genes: MetaCyc_GJPS_1527_MONOMER

Genes: hydA, MetaCyc_GJPS_2758_MONOMER, GDIA_RS03575, GDIA_RS09555, MetaCyc_GJPS_2520_MONOMER, ilvD, MetaCyc_GJPS_3909_MONOMER, ilvB, ilvN, MetaCyc_GJPS_22_MONOMER, MetaCyc_GJPS_23_MONOMER, MetaCyc_GJPS_368_MONOMER, panC, MetaCyc_GJPS_187_MONOMER, coaE, MetaCyc_GJPS_3012_MONOMER, acpS, MetaCyc_GJPS_2194_MONOMER, coaA, coaBC, MetaCyc_GJPS_1800_MONOMER, MetaCyc_GJPS_2334_MONOMER, GDIA_RS08575, MetaCyc_GJPS_1006_MONOMER, MetaCyc_GJPS_1026_MONOMER, MetaCyc_GJPS_2827_MONOMER, panB, MetaCyc_GJPS_3850_MONOMER, ilvC, MetaCyc_GJPS_24_MONOMER, coaD, MetaCyc_GJPS_2364_MONOMER, MetaCyc_GJPS_1527_MONOMER